Nitrogen cycle - Azoarcus sp. DD4
KEGG pathway azr01310
Organism: Azoarcus sp. DD4 (Prokaryotes > Bacteria > Betaproteobacteria > Azoarcus)
Genes are placed on KEGG's reference pathway by orthology. The organism may not use every step.
Class: Pathway map

Dissimilatory nitrate reduction, nitrate => ammonia (module M00530, complete in this genome)
Step 1: Nitrate => Nitrite. Nitrite + Acceptor + H2O <=> Nitrate + Reduced acceptor (R00798, EC 1.7.99.-). Catalysed by assimilatory nitrate reductase catalytic subunit: CJ010_05675; nitrate reductase (cytochrome): CJ010_24705; nitrate reductase (cytochrome), electron transfer subunit: CJ010_24690. Alternatively: 2 Ferrocytochrome + Nitrate <=> 2 Ferricytochrome + Nitrite + H2O (R03071, EC 1.9.6.1). Catalysed by nitrate reductase (cytochrome): CJ010_24705.
Step 2: Nitrite => Ammonia. Ammonia + 3 NAD+ + 2 H2O <=> Nitrite + 3 NADH + 3 H+ (R00787, EC 1.7.1.15, 1.7.1.4). Catalysed by nitrite reductase (NADH) large subunit: CJ010_07065; nitrite reductase (NADH) small subunit: nirD (CJ010_07070); nitrite reductase [NAD(P)H] small subunit: nirD (CJ010_05670); nitrite reductase [NAD(P)H] large subunit: CJ010_05665.

Denitrification, nitrate => nitrogen (module M00529, partly present)
Step 1: Nitrate => Nitrite. Reaction R00798 (CJ010_05675, CJ010_24705, CJ010_24690), as in step 1 of module M00530.
* Alternative to step 1: Nitrate => Nitrite. Reaction R03071 (CJ010_24705), as in step 1 of module M00530.
Step 2: Nitrite => Nitric oxide. Reaction R00783 or R00785. No gene is listed for this step.
Step 3: Nitric oxide => Nitrous oxide. 2 Nitric oxide + 2 Ferrocytochrome c + 2 H+ <=> Nitrous oxide + 2 Ferricytochrome c + H2O (R00294, EC 1.7.2.5). Catalysed by nitric oxide reductase subunit C: CJ010_19090; nitric oxide reductase subunit B: CJ010_19095.
Step 4: Nitrous oxide => Nitrogen. Nitrogen + 2 Ferricytochrome c + H2O <=> Nitrous oxide + 2 Ferrocytochrome c + 2 H+ (R02804, EC 1.7.2.4). Catalysed by nitrous-oxide reductase: CJ010_19240.

Further reactions
* Nitrogen => Ammonia. 16 ATP + Nitrogen + 8 Reduced ferredoxin + 8 H+ + 16 H2O <=> 16 Orthophosphate + 16 ADP + 8 Oxidized ferredoxin + 2 Ammonia + Hydrogen (R05185, EC 1.18.6.1). Catalysed by nitrogenase molybdenum-iron protein alpha chain: nifD (CJ010_03565); nitrogenase iron protein NifH: nifH (CJ010_03560); nitrogenase molybdenum-iron protein beta chain: nifK (CJ010_03570).
* Ammonia => Hydroxylamine. Ammonia + Oxygen + Ubiquinol <=> Hydroxylamine + H2O + Ubiquinone (R00148, EC 1.14.99.39). Catalysed by methane/ammonia monooxygenase subunit B: CJ010_10960; methane/ammonia monooxygenase subunit C: CJ010_10950.

Modules complete in this genome
* Assimilatory nitrate reduction, nitrate => ammonia (M00531)
* Dissimilatory nitrate reduction, nitrate => ammonia (M00530)
* Nitrogen fixation, nitrogen => ammonia (M00175)
